One subsystem of 2775506928_genes (wtscott31/megasphaera-mjr8396c-gem), a genome-scale metabolic model of Megasphaera sp. MJR8396C: 3 reactions and 2 genes.

- H2O + NADP + Acetaldehyde -> 2 H+ + NADPH + Acetate in the cytosol. Acetaldehyde:NADP+ oxidoreductase (EC 1.2.1.4), encoded by 2776383028 or 2776383276. KEGG R00711; MetaNetX MNXR95750.
- H2O + NADP + 6-Oxohexanoate <-> 2 H+ + NADPH + Adipate in the cytosol. 6-Oxohexanoate:NADP oxidoreductase (EC 1.2.1.4), encoded by 2776383028 or 2776383276. KEGG R05099; MetaNetX MNXR109317.
- H2O + NAD + 2-Chloroethanal <-> 2 H+ + NADH + Chloroacetic acid in the cytosol. Chloroacetaldehyde:NAD+ oxidoreductase (EC 1.2.1.3), encoded by 2776383028 or 2776383276. KEGG R05286; MetaNetX MNXR109457.

Subsystem: 1,2-dichloroethane degradation